A KEGG organism pathway
Organism: Xanthomonas sp. SI (Prokaryotes > Bacteria > other Gammaproteobacteria > Xanthomonas)
Genes are placed on KEGG's reference pathway by orthology. The organism may not use every step.
Only part of this genome's gene assignments is listed here.

Genes
* HEP75_03562: type II secretion system protein GspE [K02454; EC 7.4.2.8]
* HEP75_04329: type II/IV secretion system protein [K02454; EC 7.4.2.8]
* HEP75_03475: preprotein translocase subunit SecA [K03070; EC 7.4.2.8]
* HEP75_02918: signal recognition particle protein [K03106; EC 3.6.5.4]
* ftsY (HEP75_01852): fused signal recognition particle receptor [K03110]
* tatA (HEP75_04323): sec-independent protein translocase protein TatA [K03116]
* virB10 (HEP75_01705): type IV secretion system protein VirB10 [K03195]
* virB11 (HEP75_01706): (GenBank) VirB11 protein [K03196; EC 7.4.2.8]
* virB2 (HEP75_01708): type IV secretion system protein VirB2 [K03197]
* virB4 (HEP75_01710): (GenBank) VirB4 protein [K03199; EC 7.4.2.8]
* virB8 (HEP75_01703): type IV secretion system protein VirB8 [K03203]
* virB9 (HEP75_01704): type IV secretion system protein VirB9 [K03204]
* virD4 (HEP75_01701): (GenBank) VirD4 protein [K03205; EC 7.4.2.8]
* HEP75_00813: HlyD family type I secretion periplasmic adaptor subunit [K11003]
* HEP75_00812: type I secretion system permease/ATPase [K11004]
* clpV (HEP75_04193): type VI secretion system protein VasG [K11907]
* HEP75_00842: outer membrane protein tolC [K12340]

Name of this pathway: Bacterial secretion system - Xanthomonas sp. SI
KEGG pathway xai03070
Class: Environmental Information Processing > Membrane transport
